One subsystem of The Consensus Genome-Scale Metabolic Model of Yeast (hongzhonglu/digital_cell_course), a genome-scale metabolic model of Saccharomyces cerevisiae S288C: 10 reactions and 8 genes.

- chorismate + L-glutamine -> 4-amino-4-deoxychorismate + L-glutamate in the cytoplasm. 4-amino-4-deoxychorismate synthase (EC 2.6.1.85), encoded by ABZ1.
- 4-amino-4-deoxychorismate -> 4-aminobenzoate + H+ + pyruvate in the cytoplasm. 4-aminobenzoate synthase (EC 4.1.3.38), encoded by ABZ2.
- 7,8-dihydropteroate + ATP + L-glutamate -> ADP + dihydrofolic acid + H+ + phosphate in the cytoplasm. dihydrofolate synthase (EC 6.3.2.12), encoded by FOL3. PMID 11731153. MetaNetX ID curated (PR #220)
- dihydrofolic acid + H+ + NADPH -> NADP(+) + THF in the cytoplasm. dihydrofolate reductase (EC 1.5.1.3), encoded by DFR1.
- 7,8-dihydroneopterin -> 2-amino-6-(hydroxymethyl)-7,8-dihydropteridin-4-ol + glycolaldehyde in the mitochondrion. dihydroneopterin aldolase (EC 2.5.1.15, 2.7.6.3, 4.1.2.25), encoded by FOL1.
- 2-amino-6-(hydroxymethyl)-7,8-dihydropteridin-4-ol + 4-aminobenzoate -> 7,8-dihydropteroate + H2O in the mitochondrion. dihydropteroate synthase (EC 2.5.1.15, 2.7.6.3, 4.1.2.25), encoded by FOL1. MetaNetX ID curated (PR #220)
- GTP + H2O -> 7,8-dihydroneopterin 3'-triphosphate + formate + H+ in the cytoplasm. GTP cyclohydrolase I (EC 3.5.4.16), encoded by FOL2.
- 7,8-dihydroneopterin 3'-triphosphate + H2O -> 7,8-dihydroneopterin 3'-phosphate + diphosphate + H+ in the cytoplasm. dihydroneopterin triphosphate pyrophosphatase, no gene assigned.
- 7,8-dihydroneopterin 3'-phosphate + H2O -> 7,8-dihydroneopterin + phosphate in the cytoplasm. dihydroneopterin monophosphate dephosphorylase (EC 3.6.-.-), encoded by GET3. MetaNetX ID curated (PR #220)
- 4a-Hydroxytetrahydrobiopterin <-> H2O + Dihydrobiopterin in the mitochondrion. 4a-hydroxytetrahydrobiopterin hydro-lyase (EC 4.2.1.96), encoded by MCO14. added after new annotation (PR #142) | MetaNetX ID curated (PR #220)

Subsystem: Folate biosynthesis